A KEGG organism pathway
Organism: Mycobacterium tuberculosis Erdman = ATCC 35801 (Prokaryotes > Bacteria > Actinomycetota > Mycobacterium)
Projected from a reference pathway through KEGG orthologs, so not all of it need apply to this organism.

Reaction sequence 1:
(1) Pyruvate => (S)-2-Acetolactate. (S)-2-Acetolactate + CO2 <=> 2 Pyruvate (R00226, EC 2.2.1.6). Catalysed by acetolactate synthase I/II/III large subunit: ilvB1 (ERDMAN_3292), ilvB2 (ERDMAN_3811), ilvX (ERDMAN_3851); acetolactate synthase I/III small subunit: ilvH (ERDMAN_3291).
(2) (S)-2-Acetolactate <=> 3-Hydroxy-3-methyl-2-oxobutanoic acid (R05071, EC 1.1.1.86). Catalysed by ketol-acid reductoisomerase: ilvC (ERDMAN_3290).
(3) 3-Hydroxy-3-methyl-2-oxobutanoic acid => (R)-2,3-Dihydroxy-3-methylbutanoate. (R)-2,3-Dihydroxy-3-methylbutanoate + NADP+ <=> 3-Hydroxy-3-methyl-2-oxobutanoic acid + NADPH + H+ (R04440, EC 1.1.1.86). Catalysed by ketol-acid reductoisomerase: ilvC.
Alternative to steps 2-3: (S)-2-Acetolactate => (R)-2,3-Dihydroxy-3-methylbutanoate. (R)-2,3-Dihydroxy-3-methylbutanoate + NADP+ <=> (S)-2-Acetolactate + NADPH + H+ (R04439, EC 1.1.1.86). Catalysed by ketol-acid reductoisomerase: ilvC.
(4) (R)-2,3-Dihydroxy-3-methylbutanoate => 3-Methyl-2-oxobutanoic acid. (R)-2,3-Dihydroxy-3-methylbutanoate <=> 3-Methyl-2-oxobutanoic acid + H2O (R04441, EC 4.2.1.9). Catalysed by dihydroxy-acid dehydratase: ilvD (ERDMAN_0214).
(5) 3-Methyl-2-oxobutanoic acid <=> L-Valine. L-Valine + 2-Oxoglutarate <=> 3-Methyl-2-oxobutanoic acid + L-Glutamate (R01214, EC 2.6.1.42). Catalysed by branched-chain amino acid aminotransferase: ilvE (ERDMAN_2428).
(6) New starting compound: 2-Oxobutanoate => (S)-2-Aceto-2-hydroxybutanoate. Pyruvate + 2-Oxobutanoate <=> (S)-2-Aceto-2-hydroxybutanoate + CO2 (R08648, EC 2.2.1.6). Catalysed by acetolactate synthase I/II/III large subunit: ilvB1, ilvB2, ilvX; acetolactate synthase I/III small subunit: ilvH.
(7) (S)-2-Aceto-2-hydroxybutanoate <=> (R)-3-Hydroxy-3-methyl-2-oxopentanoate (R05069, EC 1.1.1.86). Catalysed by ketol-acid reductoisomerase: ilvC.
(8) (R)-3-Hydroxy-3-methyl-2-oxopentanoate => (R)-2,3-Dihydroxy-3-methylpentanoate. (R)-2,3-Dihydroxy-3-methylpentanoate + NADP+ <=> (R)-3-Hydroxy-3-methyl-2-oxopentanoate + NADPH + H+ (R05068, EC 1.1.1.86). Catalysed by ketol-acid reductoisomerase: ilvC.
(9) (R)-2,3-Dihydroxy-3-methylpentanoate => (S)-3-Methyl-2-oxopentanoic acid. (R)-2,3-Dihydroxy-3-methylpentanoate <=> (S)-3-Methyl-2-oxopentanoic acid + H2O (R05070, EC 4.2.1.9). Catalysed by dihydroxy-acid dehydratase: ilvD.
(10) (S)-3-Methyl-2-oxopentanoic acid <=> L-Isoleucine. L-Isoleucine + 2-Oxoglutarate <=> (S)-3-Methyl-2-oxopentanoic acid + L-Glutamate (R02199, EC 2.6.1.42). Catalysed by branched-chain amino acid aminotransferase: ilvE.

Reaction sequence 2:
(1) Oxaloacetate + Acetyl-CoA => Citrate. Citrate + CoA <=> Acetyl-CoA + H2O + Oxaloacetate (R00351, EC 2.3.3.1, 2.3.3.5). Catalysed by citrate synthase: citA (ERDMAN_0984), gltA (ERDMAN_0991), gltA1 (ERDMAN_1267).
(2) Citrate => Isocitrate. Citrate <=> cis-Aconitate + H2O (R01325, EC 4.2.1.3). Catalysed by aconitate hydratase: acn (ERDMAN_1643). Then: Isocitrate <=> cis-Aconitate + H2O (R01900, EC 4.2.1.3). Catalysed by aconitate hydratase: acn. Alternatively: Citrate <=> Isocitrate (R01324, EC 4.2.1.3). Catalysed by aconitate hydratase: acn.
(3) Isocitrate => 2-Oxoglutarate. Isocitrate + NADP+ <=> Oxalosuccinate + NADPH + H+ (R01899, EC 1.1.1.42). Catalysed by isocitrate dehydrogenase: icd2 (ERDMAN_0079), icd1 (ERDMAN_3656). Then: Oxalosuccinate <=> 2-Oxoglutarate + CO2 (R00268, EC 1.1.1.42). Catalysed by isocitrate dehydrogenase: icd2, icd1. Alternatively: Isocitrate + NADP+ <=> 2-Oxoglutarate + CO2 + NADPH + H+ (R00267, EC 1.1.1.42). Catalysed by isocitrate dehydrogenase: icd2, icd1.

Reaction sequence 3:
(1) L-Glutamate => N-Acetyl-L-glutamate. Acetyl-CoA + L-Glutamate <=> CoA + N-Acetyl-L-glutamate (R00259, EC 2.3.1.1). Catalysed by amino-acid N-acetyltransferase: ERDMAN_3012; glutamate N-acetyltransferase / amino-acid N-acetyltransferase: argJ (ERDMAN_1820); N-acetylglutamate synthase: ERDMAN_0471.
(2) N-Acetyl-L-glutamate => N-Acetyl-L-glutamate 5-phosphate. ATP + N-Acetyl-L-glutamate <=> ADP + N-Acetyl-L-glutamate 5-phosphate (R02649, EC 2.7.2.8). Catalysed by acetylglutamate kinase: argB (ERDMAN_1821).
(3) N-Acetyl-L-glutamate 5-phosphate => N-Acetyl-L-glutamate 5-semialdehyde. N-Acetyl-L-glutamate 5-semialdehyde + Orthophosphate + NADP+ <=> N-Acetyl-L-glutamate 5-phosphate + NADPH + H+ (R03443, EC 1.2.1.38). Catalysed by N-acetyl-gamma-glutamyl-phosphate reductase: argC (ERDMAN_1819).
(4) N-Acetyl-L-glutamate 5-semialdehyde => N-Acetylornithine. N-Acetylornithine + 2-Oxoglutarate <=> N-Acetyl-L-glutamate 5-semialdehyde + L-Glutamate (R02283, EC 2.6.1.11). Catalysed by acetylornithine/N-succinyldiaminopimelate aminotransferase: argD (ERDMAN_1822).
(5) N-Acetylornithine => L-Ornithine. N-Acetylornithine + L-Glutamate <=> L-Ornithine + N-Acetyl-L-glutamate (R02282, EC 2.3.1.35). Catalysed by glutamate N-acetyltransferase / amino-acid N-acetyltransferase: argJ.

Reaction sequence 4:
(1) 3-Methyl-2-oxobutanoic acid + Acetyl-CoA => alpha-Isopropylmalate. alpha-Isopropylmalate + CoA <=> Acetyl-CoA + 3-Methyl-2-oxobutanoic acid + H2O (R01213, EC 2.3.3.13). Catalysed by 2-isopropylmalate synthase: leuA (ERDMAN_4064).
(2) alpha-Isopropylmalate => (2R,3S)-3-Isopropylmalate. alpha-Isopropylmalate <=> 2-Isopropylmaleate + H2O (R03968, EC 4.2.1.33). Catalysed by 3-isopropylmalate/(R)-2-methylmalate dehydratase large subunit: leuC (ERDMAN_3274); 3-isopropylmalate/(R)-2-methylmalate dehydratase small subunit: leuD (ERDMAN_3273). Then: (2R,3S)-3-Isopropylmalate <=> 2-Isopropylmaleate + H2O (R04001, EC 4.2.1.33). Catalysed by 3-isopropylmalate/(R)-2-methylmalate dehydratase large subunit: leuC; 3-isopropylmalate/(R)-2-methylmalate dehydratase small subunit: leuD.
(3) (2R,3S)-3-Isopropylmalate => 4-Methyl-2-oxopentanoate. (2R,3S)-3-Isopropylmalate + NAD+ <=> (2S)-2-Isopropyl-3-oxosuccinate + NADH + H+ (R04426, EC 1.1.1.85). Catalysed by 3-isopropylmalate dehydrogenase: leuB (ERDMAN_3282). Then: 4-Methyl-2-oxopentanoate + CO2 <=> (2S)-2-Isopropyl-3-oxosuccinate (R01652). Non-enzymatic.

Reaction sequence 5 (genes listed for only part of it):
(1) Pyruvate => (R)-2-Methylmalate. Reaction R07399. No gene is listed for this step.
(2) (R)-2-Methylmalate => 2-Methylmaleate. (R)-2-Methylmalate <=> 2-Methylmaleate + H2O (R03896, EC 4.2.1.35). Catalysed by 3-isopropylmalate/(R)-2-methylmalate dehydratase large subunit: leuC; 3-isopropylmalate/(R)-2-methylmalate dehydratase small subunit: leuD.
(3) 2-Methylmaleate => D-erythro-3-Methylmalate. 2-Methylmaleate + H2O <=> D-erythro-3-Methylmalate (R03898, EC 4.2.1.35). Catalysed by 3-isopropylmalate/(R)-2-methylmalate dehydratase large subunit: leuC; 3-isopropylmalate/(R)-2-methylmalate dehydratase small subunit: leuD.
(4) D-erythro-3-Methylmalate => 2-Oxobutanoate. 2-Oxobutanoate + CO2 + NADH + H+ <=> D-erythro-3-Methylmalate + NAD+ (R00994, EC 1.1.1.85). Catalysed by 3-isopropylmalate dehydrogenase: leuB.

Further reactions:
L-Aspartate => 4-Phospho-L-aspartate. ATP + L-Aspartate <=> ADP + 4-Phospho-L-aspartate (R00480, EC 2.7.2.4). Catalysed by aspartate kinase: ask (ERDMAN_4063).
4-Phospho-L-aspartate => L-Aspartate 4-semialdehyde. L-Aspartate 4-semialdehyde + Orthophosphate + NADP+ <=> 4-Phospho-L-aspartate + NADPH + H+ (R02291, EC 1.2.1.11). Catalysed by aspartate-semialdehyde dehydrogenase: asd (ERDMAN_4062).
2-Oxoglutarate <=> L-Glutamate. L-Alanine + 2-Oxoglutarate <=> Pyruvate + L-Glutamate (R00258, EC 2.6.1.2). Catalysed by alanine-synthesizing transaminase: ERDMAN_0373.
2-Oxoglutarate => Succinyl-CoA. 2 Reduced ferredoxin + Succinyl-CoA + CO2 + 2 H+ <=> 2 Oxidized ferredoxin + 2-Oxoglutarate + CoA (R01197, EC 1.2.7.11, 1.2.7.3). Catalysed by 2-oxoglutarate/2-oxoacid ferredoxin oxidoreductase subunit alpha: ERDMAN_2701; 2-oxoglutarate/2-oxoacid ferredoxin oxidoreductase subunit beta: ERDMAN_2700.
2-Oxoglutarate => Succinyl-CoA. 2-Oxoglutarate + CoA + NAD+ <=> Succinyl-CoA + CO2 + NADH + H+ (R08549, EC 1.2.1.105). Catalysed by dihydrolipoyl dehydrogenase: lpd (ERDMAN_0507); multifunctional 2-oxoglutarate metabolism enzyme: kgd (ERDMAN_1394).
2-Oxoadipate => Glutaryl-CoA. 2-Oxoadipate + CoA + NAD+ <=> Glutaryl-CoA + CO2 + NADH + H+ (R01933, EC 1.2.1.-). Catalysed by dihydrolipoyl dehydrogenase: lpd.
Pyruvate => Acetyl-CoA. Pyruvate + CoA + NAD+ <=> Acetyl-CoA + CO2 + NADH + H+ (R00209, EC 1.2.1.104). Catalysed by pyruvate dehydrogenase E1 component: aceE (ERDMAN_2466); dihydrolipoyl dehydrogenase: lpd; pyruvate dehydrogenase E2 component (dihydrolipoyllysine-residue acetyltransferase): dlaT (ERDMAN_2433).
Pyruvate => Acetyl-CoA. 2 Reduced ferredoxin + Acetyl-CoA + CO2 + 2 H+ <=> 2 Oxidized ferredoxin + Pyruvate + CoA (R01196, EC 1.2.7.11). Catalysed by 2-oxoglutarate/2-oxoacid ferredoxin oxidoreductase subunit alpha: ERDMAN_2701; 2-oxoglutarate/2-oxoacid ferredoxin oxidoreductase subunit beta: ERDMAN_2700.
3-Methyl-2-oxobutanoic acid => 2-Methylpropanoyl-CoA. 3-Methyl-2-oxobutanoic acid + CoA + NAD+ <=> 2-Methylpropanoyl-CoA + CO2 + NADH + H+ (R01210, EC 1.2.1.25). Catalysed by 2-oxoisovalerate dehydrogenase E1 component subunit alpha: pdhA (ERDMAN_2747); 2-oxoisovalerate dehydrogenase E1 component subunit beta: pdhB (ERDMAN_2746); dihydrolipoyl dehydrogenase: lpd; 2-oxoisovalerate dehydrogenase E2 component (dihydrolipoyl transacylase): pdhC (ERDMAN_2745).
2-Oxobutanoate <=> (S)-2-Aminobutanoate. (S)-2-Aminobutanoate + 2-Oxoglutarate <=> 2-Oxobutanoate + L-Glutamate (R10991, EC 2.6.1.42). Catalysed by branched-chain amino acid aminotransferase: ilvE.
(S)-3-Methyl-2-oxopentanoic acid => (S)-2-Methylbutanoyl-CoA. (S)-3-Methyl-2-oxopentanoic acid + CoA + NAD+ <=> (S)-2-Methylbutanoyl-CoA + CO2 + NADH + H+ (R03171, EC 1.2.1.25). Catalysed by 2-oxoisovalerate dehydrogenase E1 component subunit alpha: pdhA; 2-oxoisovalerate dehydrogenase E1 component subunit beta: pdhB; dihydrolipoyl dehydrogenase: lpd; 2-oxoisovalerate dehydrogenase E2 component (dihydrolipoyl transacylase): pdhC.
alpha-Isopropylmalate => (2R,3S)-3-Isopropylmalate. (2R,3S)-3-Isopropylmalate <=> alpha-Isopropylmalate (R10170, EC 4.2.1.33). Catalysed by 3-isopropylmalate/(R)-2-methylmalate dehydratase large subunit: leuC; 3-isopropylmalate/(R)-2-methylmalate dehydratase small subunit: leuD.
(2R,3S)-3-Isopropylmalate => 4-Methyl-2-oxopentanoate. (2R,3S)-3-Isopropylmalate + NAD+ <=> 4-Methyl-2-oxopentanoate + CO2 + NADH + H+ (R10052, EC 1.1.1.85). Catalysed by 3-isopropylmalate dehydrogenase: leuB.
4-Methyl-2-oxopentanoate <=> L-Leucine. L-Leucine + 2-Oxoglutarate <=> 4-Methyl-2-oxopentanoate + L-Glutamate (R01090, EC 2.6.1.42). Catalysed by branched-chain amino acid aminotransferase: ilvE.
4-Methyl-2-oxopentanoate => 3-Methylbutanoyl-CoA. 4-Methyl-2-oxopentanoate + CoA + NAD+ <=> 3-Methylbutanoyl-CoA + CO2 + NADH + H+ (R01651, EC 1.2.1.25). Catalysed by 2-oxoisovalerate dehydrogenase E1 component subunit alpha: pdhA; 2-oxoisovalerate dehydrogenase E1 component subunit beta: pdhB; dihydrolipoyl dehydrogenase: lpd; 2-oxoisovalerate dehydrogenase E2 component (dihydrolipoyl transacylase): pdhC.
2-(2'-Methylthio)ethylmalic acid <=> 3-(2'-Methylthio)ethylmalic acid (R08620, EC 4.2.1.170). Catalysed by 3-isopropylmalate/(R)-2-methylmalate dehydratase large subunit: leuC.
Links 2-Oxo-5-methylthiopentanoic acid and Homomethionine. 2-Oxo-5-methylthiopentanoic acid + L-Amino acid <=> Homomethionine + 2-Oxo acid (R08622, EC 2.6.1.-). Catalysed by branched-chain amino acid aminotransferase: ilvE.
2-(3'-Methylthio)propylmalic acid <=> 3-(3'-Methylthio)propylmalic acid (R08624, EC 4.2.1.170). Catalysed by 3-isopropylmalate/(R)-2-methylmalate dehydratase large subunit: leuC.
Links 2-Oxo-6-methylthiohexanoic acid and Dihomomethionine. 2-Oxo-6-methylthiohexanoic acid + L-Amino acid <=> Dihomomethionine + 2-Oxo acid (R08626, EC 2.6.1.-). Catalysed by branched-chain amino acid aminotransferase: ilvE.
2-(4'-Methylthio)butylmalic acid <=> 3-(4'-Methylthio)butylmalic acid (R08628, EC 4.2.1.170). Catalysed by 3-isopropylmalate/(R)-2-methylmalate dehydratase large subunit: leuC.
2-(5'-Methylthio)pentylmalic acid <=> 3-(5'-Methylthio)pentylmalic acid (R08634, EC 4.2.1.170). Catalysed by 3-isopropylmalate/(R)-2-methylmalate dehydratase large subunit: leuC.
2-(6'-Methylthio)hexylmalic acid <=> 3-(6'-Methylthio)hexylmalic acid (R08641, EC 4.2.1.170). Catalysed by 3-isopropylmalate/(R)-2-methylmalate dehydratase large subunit: leuC.
2-(7'-Methylthio)heptylmalic acid <=> 3-(7'-Methylthio)heptylmalic acid (R08645, EC 4.2.1.170). Catalysed by 3-isopropylmalate/(R)-2-methylmalate dehydratase large subunit: leuC.

The pathway described above: 2-Oxocarboxylic acid metabolism - Mycobacterium tuberculosis Erdman = ATCC 35801
KEGG pathway mtn01210
Class: Pathway map

Modules complete in this genome:
Valine/isoleucine biosynthesis, pyruvate => valine / 2-oxobutanoate => isoleucine (M00019)
Ornithine biosynthesis, glutamate => ornithine (M00028)
Citrate cycle, first carbon oxidation, oxaloacetate => 2-oxoglutarate (M00010)
Citrate cycle, second carbon oxidation, 2-oxoglutarate => oxaloacetate (M00011)
Leucine biosynthesis, 2-oxoisovalerate => 2-oxoisocaproate (M00432)
Pyruvate oxidation, pyruvate => acetyl-CoA (M00307)
